AGORA2 Staphylococcus aureus subsp aureus CIG290: Pyrimidine catabolism
Organism: Staphylococcus aureus subsp aureus CIG290
10 reactions and 4 genes.

reaction | equation | compartment | EC | gene rule | PMID
DCMPDA: DCMP Deaminase | dCMP + H2O + H+ ⇌ dUMP + Ammonium | cytosol | 3.5.4.12 | DH59_RS14975 | -
NTD1: 5-Nucleotidase (dUMP) | dUMP + H2O → Deoxyuridine + phosphate | cytosol | 3.1.3.5, 3.1.3.89 | DH59_RS07580 | -
NTD2: 5-Nucleotidase (UMP) | H2O + UMP → phosphate + Uridine | cytosol | 3.1.3.5 | DH59_RS07580 | -
PYNP2r: Pyrimidine-Nucleoside Phosphorylase (Uracil) | phosphate + Uridine ⇌ alpha-D-Ribose 1-phosphate + uracil | cytosol | 2.4.2.2, 2.4.2.3 | DH59_RS17615 | -
PYNP1r: pyrimidine nucleoside phosphorylase cytosine | cytosine + alpha-D-Ribose 1-phosphate ⇌ Cytidine + phosphate | cytosol | 2.4.2.2 | DH59_RS17615 | -
CYTD: Cytidine Deaminase | Cytidine + H2O + H+ → Ammonium + Uridine | cytosol | 3.5.4.5 | DH59_RS14880 | -
NTD3: 5-Nucleotidase (dCMP) | dCMP + H2O → Deoxycytidine + phosphate | cytosol | 3.1.3.5, 3.1.3.89 | DH59_RS07580 | -
DCYTD: Deoxycytidine Deaminase | Deoxycytidine + H2O + H+ → Deoxyuridine + Ammonium | cytosol | 3.5.4.5 | DH59_RS14880 | -
NTD4: 5-Nucleotidase (CMP) | CMP + H2O → Cytidine + phosphate | cytosol | 3.1.3.5, 3.1.3.91 | DH59_RS07580 | -
NTD5: 5-Nucleotidase (dTMP) | dTMP + H2O → phosphate + Thymidine | cytosol | 3.1.3.35, 3.1.3.5, 3.1.3.89 | DH59_RS07580 | -

Genes: DH59_RS14880, DH59_RS14975, DH59_RS07580, DH59_RS17615